A KEGG organism pathway
Organism: Azospirillum argentinense (Prokaryotes > Bacteria > Alphaproteobacteria > Azospirillum) (part 1 of 9)
Genes are placed on KEGG's reference pathway by orthology. The organism may not use every step.

## Reaction sequence 1
(1) Acetyl-[acyl-carrier protein] + Malonyl-[acyl-carrier protein] <=> Acetoacetyl-[acp]. Acetyl-[acyl-carrier protein] + Malonyl-[acyl-carrier protein] <=> Acetoacetyl-[acp] + CO2 + Acyl-carrier protein (R04355, EC 2.3.1.179, 2.3.1.41). Catalysed by 3-oxoacyl-[acyl-carrier-protein] synthase I: D3093_12900; 3-oxoacyl-[acyl-carrier-protein] synthase II: fabF (D3093_02870), D3093_12885.
(2) Acetoacetyl-[acp] <=> (3R)-3-Hydroxybutanoyl-[acyl-carrier protein]. (3R)-3-Hydroxybutanoyl-[acyl-carrier protein] + NADP+ <=> Acetoacetyl-[acp] + NADPH + H+ (R04533, EC 1.1.1.100). Catalysed by 3-oxoacyl-[acyl-carrier protein] reductase: fabG (D3093_02880), fabG (D3093_12890), D3093_14305, D3093_15670, D3093_20570, D3093_25160, D3093_25405, D3093_26080, D3093_29565.
(3) (3R)-3-Hydroxybutanoyl-[acyl-carrier protein] <=> But-2-enoyl-[acyl-carrier protein]. (3R)-3-Hydroxybutanoyl-[acyl-carrier protein] <=> But-2-enoyl-[acyl-carrier protein] + H2O (R04428, EC 4.2.1.59). Catalysed by 3-hydroxyacyl-[acyl-carrier-protein] dehydratase: fabZ (D3093_01295).
(4) But-2-enoyl-[acyl-carrier protein] <=> Butyryl-[acp]. Butyryl-[acp] + NAD+ <=> But-2-enoyl-[acyl-carrier protein] + NADH + H+ (R04429, EC 1.3.1.9). Catalysed by enoyl-[acyl-carrier protein] reductase I: fabI (D3093_02055), fabI (D3093_04845); enoyl-[acyl-carrier protein] reductase II: D3093_20440. Alternatively: Butyryl-[acp] + NADP+ <=> But-2-enoyl-[acyl-carrier protein] + NADPH + H+ (R04430, EC 1.3.1.10). Catalysed by enoyl-[acyl-carrier protein] reductase I: fabI.
(5) Butyryl-[acp] + Malonyl-[acyl-carrier protein] <=> 3-Oxohexanoyl-[acp]. Butyryl-[acp] + Malonyl-[acyl-carrier protein] <=> 3-Oxohexanoyl-[acp] + CO2 + Acyl-carrier protein (R04952, EC 2.3.1.179, 2.3.1.41). Catalysed by 3-oxoacyl-[acyl-carrier-protein] synthase I: D3093_12900; 3-oxoacyl-[acyl-carrier-protein] synthase II: fabF, D3093_12885.
(6) 3-Oxohexanoyl-[acp] <=> (3R)-3-Hydroxyhexanoyl-[acyl-carrier protein]. (3R)-3-Hydroxyhexanoyl-[acyl-carrier protein] + NADP+ <=> 3-Oxohexanoyl-[acp] + NADPH + H+ (R04953, EC 1.1.1.100). Catalysed by 3-oxoacyl-[acyl-carrier protein] reductase: fabG, D3093_14305, D3093_15670, D3093_20570, D3093_25160, D3093_25405, D3093_26080, D3093_29565.
(7) (3R)-3-Hydroxyhexanoyl-[acyl-carrier protein] <=> trans-Hex-2-enoyl-[acp]. (3R)-3-Hydroxyhexanoyl-[acyl-carrier protein] <=> trans-Hex-2-enoyl-[acp] + H2O (R04954, EC 4.2.1.59). Catalysed by 3-hydroxyacyl-[acyl-carrier-protein] dehydratase: fabZ.
(8) trans-Hex-2-enoyl-[acp] <=> Hexanoyl-[acp]. Hexanoyl-[acp] + NAD+ <=> trans-Hex-2-enoyl-[acp] + NADH + H+ (R04955, EC 1.3.1.9). Catalysed by enoyl-[acyl-carrier protein] reductase I: fabI; enoyl-[acyl-carrier protein] reductase II: D3093_20440. Alternatively: Hexanoyl-[acp] + NADP+ <=> trans-Hex-2-enoyl-[acp] + NADPH + H+ (R04956, EC 1.3.1.10). Catalysed by enoyl-[acyl-carrier protein] reductase I: fabI.
(9) Hexanoyl-[acp] + Malonyl-[acyl-carrier protein] <=> 3-Oxooctanoyl-[acp]. Hexanoyl-[acp] + Malonyl-[acyl-carrier protein] <=> 3-Oxooctanoyl-[acp] + CO2 + Acyl-carrier protein (R04957, EC 2.3.1.179, 2.3.1.41). Catalysed by 3-oxoacyl-[acyl-carrier-protein] synthase I: D3093_12900; 3-oxoacyl-[acyl-carrier-protein] synthase II: fabF, D3093_12885.
(10) 3-Oxooctanoyl-[acp] <=> (3R)-3-Hydroxyoctanoyl-[acyl-carrier protein]. (3R)-3-Hydroxyoctanoyl-[acyl-carrier protein] + NADP+ <=> 3-Oxooctanoyl-[acp] + NADPH + H+ (R04536, EC 1.1.1.100). Catalysed by 3-oxoacyl-[acyl-carrier protein] reductase: fabG, D3093_14305, D3093_15670, D3093_20570, D3093_25160, D3093_25405, D3093_26080, D3093_29565.
(11) (3R)-3-Hydroxyoctanoyl-[acyl-carrier protein] <=> trans-Oct-2-enoyl-[acp]. (3R)-3-Hydroxyoctanoyl-[acyl-carrier protein] <=> trans-Oct-2-enoyl-[acp] + H2O (R04537, EC 4.2.1.59). Catalysed by 3-hydroxyacyl-[acyl-carrier-protein] dehydratase: fabZ.
(12) trans-Oct-2-enoyl-[acp] <=> Octanoyl-[acp]. Octanoyl-[acp] + NAD+ <=> trans-Oct-2-enoyl-[acp] + NADH + H+ (R04958, EC 1.3.1.9). Catalysed by enoyl-[acyl-carrier protein] reductase I: fabI; enoyl-[acyl-carrier protein] reductase II: D3093_20440. Alternatively: Octanoyl-[acp] + NADP+ <=> trans-Oct-2-enoyl-[acp] + NADPH + H+ (R04959, EC 1.3.1.10). Catalysed by enoyl-[acyl-carrier protein] reductase I: fabI.
(13) Octanoyl-[acp] + Malonyl-[acyl-carrier protein] <=> 3-Oxodecanoyl-[acp]. Octanoyl-[acp] + Malonyl-[acyl-carrier protein] <=> 3-Oxodecanoyl-[acp] + CO2 + Acyl-carrier protein (R04960, EC 2.3.1.179, 2.3.1.41). Catalysed by 3-oxoacyl-[acyl-carrier-protein] synthase I: D3093_12900; 3-oxoacyl-[acyl-carrier-protein] synthase II: fabF, D3093_12885.
(14) 3-Oxodecanoyl-[acp] <=> (3R)-3-Hydroxydecanoyl-[acyl-carrier protein]. (3R)-3-Hydroxydecanoyl-[acyl-carrier protein] + NADP+ <=> 3-Oxodecanoyl-[acp] + NADPH (R04534, EC 1.1.1.100). Catalysed by 3-oxoacyl-[acyl-carrier protein] reductase: fabG, D3093_14305, D3093_15670, D3093_20570, D3093_25160, D3093_25405, D3093_26080, D3093_29565.
(15) (3R)-3-Hydroxydecanoyl-[acyl-carrier protein] <=> trans-Dec-2-enoyl-[acp]. (3R)-3-Hydroxydecanoyl-[acyl-carrier protein] <=> trans-Dec-2-enoyl-[acp] + H2O (R04535, EC 4.2.1.59). Catalysed by 3-hydroxyacyl-[acyl-carrier-protein] dehydratase: fabZ.
(16) trans-Dec-2-enoyl-[acp] <=> Decanoyl-[acp]. Decanoyl-[acp] + NAD+ <=> trans-Dec-2-enoyl-[acp] + NADH + H+ (R04961, EC 1.3.1.9). Catalysed by enoyl-[acyl-carrier protein] reductase I: fabI; enoyl-[acyl-carrier protein] reductase II: D3093_20440. Alternatively: Decanoyl-[acp] + NADP+ <=> trans-Dec-2-enoyl-[acp] + NADPH + H+ (R04962, EC 1.3.1.10). Catalysed by enoyl-[acyl-carrier protein] reductase I: fabI.
(17) Decanoyl-[acp] + Malonyl-[acyl-carrier protein] <=> 3-Oxododecanoyl-[acp]. Decanoyl-[acp] + Malonyl-[acyl-carrier protein] <=> 3-Oxododecanoyl-[acp] + CO2 + Acyl-carrier protein (R04963, EC 2.3.1.179, 2.3.1.41). Catalysed by 3-oxoacyl-[acyl-carrier-protein] synthase I: D3093_12900; 3-oxoacyl-[acyl-carrier-protein] synthase II: fabF, D3093_12885.
(18) 3-Oxododecanoyl-[acp] <=> (3R)-3-Hydroxydodecanoyl-[acyl-carrier protein]. (3R)-3-Hydroxydodecanoyl-[acyl-carrier protein] + NADP+ <=> 3-Oxododecanoyl-[acp] + NADPH + H+ (R04964, EC 1.1.1.100). Catalysed by 3-oxoacyl-[acyl-carrier protein] reductase: fabG, D3093_14305, D3093_15670, D3093_20570, D3093_25160, D3093_25405, D3093_26080, D3093_29565.
(19) (3R)-3-Hydroxydodecanoyl-[acyl-carrier protein] <=> trans-Dodec-2-enoyl-[acp]. (3R)-3-Hydroxydodecanoyl-[acyl-carrier protein] <=> trans-Dodec-2-enoyl-[acp] + H2O (R04965, EC 4.2.1.59). Catalysed by 3-hydroxyacyl-[acyl-carrier-protein] dehydratase: fabZ.
(20) trans-Dodec-2-enoyl-[acp] <=> Dodecanoyl-[acyl-carrier protein]. Dodecanoyl-[acyl-carrier protein] + NAD+ <=> trans-Dodec-2-enoyl-[acp] + NADH + H+ (R04724, EC 1.3.1.9). Catalysed by enoyl-[acyl-carrier protein] reductase I: fabI; enoyl-[acyl-carrier protein] reductase II: D3093_20440. Alternatively: Dodecanoyl-[acyl-carrier protein] + NADP+ <=> trans-Dodec-2-enoyl-[acp] + NADPH + H+ (R04725, EC 1.3.1.10). Catalysed by enoyl-[acyl-carrier protein] reductase I: fabI.
(21) Dodecanoyl-[acyl-carrier protein] + Malonyl-[acyl-carrier protein] <=> 3-Oxotetradecanoyl-[acp]. Dodecanoyl-[acyl-carrier protein] + Malonyl-[acyl-carrier protein] <=> 3-Oxotetradecanoyl-[acp] + CO2 + Acyl-carrier protein (R04726, EC 2.3.1.179, 2.3.1.41). Catalysed by 3-oxoacyl-[acyl-carrier-protein] synthase I: D3093_12900; 3-oxoacyl-[acyl-carrier-protein] synthase II: fabF, D3093_12885.
(22) 3-Oxotetradecanoyl-[acp] <=> (3R)-3-Hydroxytetradecanoyl-[acyl-carrier protein]. (3R)-3-Hydroxytetradecanoyl-[acyl-carrier protein] + NADP+ <=> 3-Oxotetradecanoyl-[acp] + NADPH + H+ (R04566, EC 1.1.1.100). Catalysed by 3-oxoacyl-[acyl-carrier protein] reductase: fabG, D3093_14305, D3093_15670, D3093_20570, D3093_25160, D3093_25405, D3093_26080, D3093_29565.
(23) (3R)-3-Hydroxytetradecanoyl-[acyl-carrier protein] <=> trans-Tetradec-2-enoyl-[acp]. (3R)-3-Hydroxytetradecanoyl-[acyl-carrier protein] <=> trans-Tetradec-2-enoyl-[acp] + H2O (R04568, EC 4.2.1.59). Catalysed by 3-hydroxyacyl-[acyl-carrier-protein] dehydratase: fabZ.
(24) trans-Tetradec-2-enoyl-[acp] <=> Tetradecanoyl-[acp]. Tetradecanoyl-[acp] + NAD+ <=> trans-Tetradec-2-enoyl-[acp] + NADH + H+ (R04966, EC 1.3.1.9). Catalysed by enoyl-[acyl-carrier protein] reductase I: fabI; enoyl-[acyl-carrier protein] reductase II: D3093_20440. Alternatively: Tetradecanoyl-[acp] + NADP+ <=> trans-Tetradec-2-enoyl-[acp] + NADPH + H+ (R04967, EC 1.3.1.10). Catalysed by enoyl-[acyl-carrier protein] reductase I: fabI.
(25) Tetradecanoyl-[acp] + Malonyl-[acyl-carrier protein] <=> 3-Oxohexadecanoyl-[acp]. Tetradecanoyl-[acp] + Malonyl-[acyl-carrier protein] <=> 3-Oxohexadecanoyl-[acp] + CO2 + Acyl-carrier protein (R04968, EC 2.3.1.179, 2.3.1.41). Catalysed by 3-oxoacyl-[acyl-carrier-protein] synthase I: D3093_12900; 3-oxoacyl-[acyl-carrier-protein] synthase II: fabF, D3093_12885.
(26) 3-Oxohexadecanoyl-[acp] <=> (3R)-3-Hydroxypalmitoyl-[acyl-carrier protein]. (3R)-3-Hydroxypalmitoyl-[acyl-carrier protein] + NADP+ <=> 3-Oxohexadecanoyl-[acp] + NADPH + H+ (R04543, EC 1.1.1.100). Catalysed by 3-oxoacyl-[acyl-carrier protein] reductase: fabG, D3093_14305, D3093_15670, D3093_20570, D3093_25160, D3093_25405, D3093_26080, D3093_29565.
(27) (3R)-3-Hydroxypalmitoyl-[acyl-carrier protein] <=> trans-Hexadec-2-enoyl-[acp]. (3R)-3-Hydroxypalmitoyl-[acyl-carrier protein] <=> trans-Hexadec-2-enoyl-[acp] + H2O (R04544, EC 4.2.1.59). Catalysed by 3-hydroxyacyl-[acyl-carrier-protein] dehydratase: fabZ.
(28) trans-Hexadec-2-enoyl-[acp] <=> Hexadecanoyl-[acp]. Hexadecanoyl-[acp] + NAD+ <=> trans-Hexadec-2-enoyl-[acp] + NADH + H+ (R04969, EC 1.3.1.9). Catalysed by enoyl-[acyl-carrier protein] reductase I: fabI; enoyl-[acyl-carrier protein] reductase II: D3093_20440. Alternatively: Hexadecanoyl-[acp] + NADP+ <=> trans-Hexadec-2-enoyl-[acp] + NADPH + H+ (R04970, EC 1.3.1.10). Catalysed by enoyl-[acyl-carrier protein] reductase I: fabI.

## Reaction sequence 2
(1) Palmitoyl-CoA <=> trans-Hexadec-2-enoyl-CoA. Palmitoyl-CoA + FAD <=> trans-Hexadec-2-enoyl-CoA + FADH2 (R01279, EC 1.3.8.7). Catalysed by acyl-CoA dehydrogenase: D3093_04085, D3093_21540, D3093_25215, D3093_31045, D3093_32865.
(2) trans-Hexadec-2-enoyl-CoA <=> (S)-3-Hydroxyhexadecanoyl-CoA. (S)-3-Hydroxyhexadecanoyl-CoA <=> trans-Hexadec-2-enoyl-CoA + H2O (R04738, EC 4.2.1.17). Catalysed by enoyl-CoA hydratase: D3093_09400.
(3) (S)-3-Hydroxyhexadecanoyl-CoA <=> 3-Oxopalmitoyl-CoA. (S)-3-Hydroxyhexadecanoyl-CoA + NAD+ <=> 3-Oxopalmitoyl-CoA + NADH + H+ (R04737, EC 1.1.1.35). Catalysed by 3-hydroxyacyl-CoA dehydrogenase: D3093_18215.
(4) 3-Oxopalmitoyl-CoA <=> Tetradecanoyl-CoA + Acetyl-CoA. Tetradecanoyl-CoA + Acetyl-CoA <=> CoA + 3-Oxopalmitoyl-CoA (R03991, EC 2.3.1.16). Catalysed by acetyl-CoA acyltransferase: D3093_18220.
(5) Tetradecanoyl-CoA <=> trans-Tetradec-2-enoyl-CoA. Tetradecanoyl-CoA + FAD <=> trans-Tetradec-2-enoyl-CoA + FADH2 (R03990, EC 1.3.8.7). Catalysed by acyl-CoA dehydrogenase: D3093_04085, D3093_21540, D3093_25215, D3093_31045, D3093_32865.
(6) trans-Tetradec-2-enoyl-CoA <=> (S)-3-Hydroxytetradecanoyl-CoA. (S)-3-Hydroxytetradecanoyl-CoA <=> trans-Tetradec-2-enoyl-CoA + H2O (R04740, EC 4.2.1.17). Catalysed by enoyl-CoA hydratase: D3093_09400.
(7) (S)-3-Hydroxytetradecanoyl-CoA <=> 3-Oxotetradecanoyl-CoA. (S)-3-Hydroxytetradecanoyl-CoA + NAD+ <=> 3-Oxotetradecanoyl-CoA + NADH (R04739, EC 1.1.1.35). Catalysed by 3-hydroxyacyl-CoA dehydrogenase: D3093_18215.
(8) 3-Oxotetradecanoyl-CoA <=> Lauroyl-CoA + Acetyl-CoA. Lauroyl-CoA + Acetyl-CoA <=> CoA + 3-Oxotetradecanoyl-CoA (R03858, EC 2.3.1.16). Catalysed by acetyl-CoA acyltransferase: D3093_18220.
(9) Lauroyl-CoA <=> 2-trans-Dodecenoyl-CoA. Lauroyl-CoA + FAD <=> 2-trans-Dodecenoyl-CoA + FADH2 (R03857, EC 1.3.8.7). Catalysed by acyl-CoA dehydrogenase: D3093_04085, D3093_21540, D3093_25215, D3093_31045, D3093_32865.
(10) 2-trans-Dodecenoyl-CoA <=> (S)-3-Hydroxydodecanoyl-CoA. (S)-3-Hydroxydodecanoyl-CoA <=> 2-trans-Dodecenoyl-CoA + H2O (R04170, EC 4.2.1.17). Catalysed by enoyl-CoA hydratase: D3093_09400.
(11) (S)-3-Hydroxydodecanoyl-CoA <=> 3-Oxododecanoyl-CoA. (S)-3-Hydroxydodecanoyl-CoA + NAD+ <=> 3-Oxododecanoyl-CoA + NADH + H+ (R04741, EC 1.1.1.35). Catalysed by 3-hydroxyacyl-CoA dehydrogenase: D3093_18215.
(12) 3-Oxododecanoyl-CoA <=> Decanoyl-CoA + Acetyl-CoA. Decanoyl-CoA + Acetyl-CoA <=> CoA + 3-Oxododecanoyl-CoA (R04742, EC 2.3.1.16). Catalysed by acetyl-CoA acyltransferase: D3093_18220.
(13) Decanoyl-CoA <=> trans-Dec-2-enoyl-CoA. Decanoyl-CoA + FAD <=> trans-Dec-2-enoyl-CoA + FADH2 (R04754, EC 1.3.8.7). Catalysed by acyl-CoA dehydrogenase: D3093_04085, D3093_21540, D3093_25215, D3093_31045, D3093_32865.
(14) trans-Dec-2-enoyl-CoA <=> (S)-Hydroxydecanoyl-CoA. (S)-Hydroxydecanoyl-CoA <=> trans-Dec-2-enoyl-CoA + H2O (R04744, EC 4.2.1.17). Catalysed by enoyl-CoA hydratase: D3093_09400.
(15) (S)-Hydroxydecanoyl-CoA <=> 3-Oxodecanoyl-CoA. (S)-Hydroxydecanoyl-CoA + NAD+ <=> 3-Oxodecanoyl-CoA + NADH + H+ (R04743, EC 1.1.1.35). Catalysed by 3-hydroxyacyl-CoA dehydrogenase: D3093_18215.
(16) 3-Oxodecanoyl-CoA <=> Octanoyl-CoA + Acetyl-CoA. Octanoyl-CoA + Acetyl-CoA <=> CoA + 3-Oxodecanoyl-CoA (R03778, EC 2.3.1.16). Catalysed by acetyl-CoA acyltransferase: D3093_18220.
(17) Octanoyl-CoA <=> trans-Oct-2-enoyl-CoA. Octanoyl-CoA + FAD <=> trans-Oct-2-enoyl-CoA + FADH2 (R03777, EC 1.3.8.7). Catalysed by acyl-CoA dehydrogenase: D3093_04085, D3093_21540, D3093_25215, D3093_31045, D3093_32865.
(18) trans-Oct-2-enoyl-CoA <=> (S)-3-Hydroxyoctanoyl-CoA. (S)-3-Hydroxyoctanoyl-CoA <=> trans-Oct-2-enoyl-CoA + H2O (R04746, EC 4.2.1.17). Catalysed by enoyl-CoA hydratase: D3093_09400.
(19) (S)-3-Hydroxyoctanoyl-CoA <=> 3-Oxooctanoyl-CoA. (S)-3-Hydroxyoctanoyl-CoA + NAD+ <=> 3-Oxooctanoyl-CoA + NADH + H+ (R04745, EC 1.1.1.35). Catalysed by 3-hydroxyacyl-CoA dehydrogenase: D3093_18215.
(20) 3-Oxooctanoyl-CoA <=> Hexanoyl-CoA + Acetyl-CoA. Hexanoyl-CoA + Acetyl-CoA <=> CoA + 3-Oxooctanoyl-CoA (R04747, EC 2.3.1.16). Catalysed by acetyl-CoA acyltransferase: D3093_18220.
(21) Hexanoyl-CoA <=> trans-Hex-2-enoyl-CoA. Hexanoyl-CoA + FAD <=> trans-Hex-2-enoyl-CoA + FADH2 (R04751, EC 1.3.8.1, 1.3.8.7). Catalysed by butyryl-CoA dehydrogenase: D3093_25830; acyl-CoA dehydrogenase: D3093_04085, D3093_21540, D3093_25215, D3093_31045, D3093_32865.
(22) trans-Hex-2-enoyl-CoA <=> (S)-Hydroxyhexanoyl-CoA. (S)-Hydroxyhexanoyl-CoA <=> trans-Hex-2-enoyl-CoA + H2O (R04749, EC 4.2.1.17). Catalysed by enoyl-CoA hydratase: D3093_09400.
(23) (S)-Hydroxyhexanoyl-CoA <=> 3-Oxohexanoyl-CoA. (S)-Hydroxyhexanoyl-CoA + NAD+ <=> 3-Oxohexanoyl-CoA + NADH + H+ (R04748, EC 1.1.1.35). Catalysed by 3-hydroxyacyl-CoA dehydrogenase: D3093_18215.
(24) 3-Oxohexanoyl-CoA <=> Butanoyl-CoA + Acetyl-CoA. Acetyl-CoA + Butanoyl-CoA <=> CoA + 3-Oxohexanoyl-CoA (R01177, EC 2.3.1.16, 2.3.1.9). Catalysed by acetyl-CoA C-acetyltransferase: D3093_25825, D3093_27070, D3093_32030; acetyl-CoA acyltransferase: D3093_18220.
(25) Butanoyl-CoA <=> Crotonoyl-CoA. Butanoyl-CoA + FAD <=> FADH2 + Crotonoyl-CoA (R01175, EC 1.3.8.1, 1.3.8.7). Catalysed by butyryl-CoA dehydrogenase: D3093_25830; acyl-CoA dehydrogenase: D3093_04085, D3093_21540, D3093_25215, D3093_31045, D3093_32865.
(26) Crotonoyl-CoA <=> (S)-3-Hydroxybutanoyl-CoA. (S)-3-Hydroxybutanoyl-CoA <=> Crotonoyl-CoA + H2O (R03026, EC 4.2.1.150, 4.2.1.17). Catalysed by enoyl-CoA hydratase: D3093_09400; short-chain-enoyl-CoA hydratase: D3093_03520, D3093_31055.
(27) (S)-3-Hydroxybutanoyl-CoA <=> Acetoacetyl-CoA. (S)-3-Hydroxybutanoyl-CoA + NAD+ <=> Acetoacetyl-CoA + NADH + H+ (R01975, EC 1.1.1.35). Catalysed by 3-hydroxyacyl-CoA dehydrogenase: D3093_18215.
(28) Acetoacetyl-CoA <=> Acetyl-CoA. 2 Acetyl-CoA <=> CoA + Acetoacetyl-CoA (R00238, EC 2.3.1.16, 2.3.1.9). Catalysed by acetyl-CoA C-acetyltransferase: D3093_25825, D3093_27070, D3093_32030; acetyl-CoA acyltransferase: D3093_18220.

## Reaction sequence 3
(1) Acetyl-CoA + Oxaloacetate <=> Citrate. Citrate + CoA <=> Acetyl-CoA + H2O + Oxaloacetate (R00351, EC 2.3.3.1, 2.3.3.5). Catalysed by citrate synthase: gltA (D3093_01340), gltA (D3093_26065), D3093_32190; 2-methylcitrate synthase: D3093_24085.
(2) Citrate <=> Isocitrate. Citrate <=> cis-Aconitate + H2O (R01325, EC 4.2.1.3). Catalysed by aconitate hydratase: acnA (D3093_08100); aconitate hydratase 2 / 2-methylisocitrate dehydratase: acnB (D3093_18875). Then: Isocitrate <=> cis-Aconitate + H2O (R01900, EC 4.2.1.3). Catalysed by aconitate hydratase: acnA; aconitate hydratase 2 / 2-methylisocitrate dehydratase: acnB. Alternatively: Citrate <=> Isocitrate (R01324, EC 4.2.1.3). Catalysed by aconitate hydratase: acnA; aconitate hydratase 2 / 2-methylisocitrate dehydratase: acnB.
(3) Isocitrate <=> 2-Oxoglutarate. Isocitrate + NADP+ <=> Oxalosuccinate + NADPH + H+ (R01899, EC 1.1.1.42). Catalysed by isocitrate dehydrogenase: D3093_05125, D3093_05155. Then: Oxalosuccinate <=> 2-Oxoglutarate + CO2 (R00268, EC 1.1.1.42). Catalysed by isocitrate dehydrogenase: D3093_05125, D3093_05155. Alternatively: Isocitrate + NADP+ <=> 2-Oxoglutarate + CO2 + NADPH + H+ (R00267, EC 1.1.1.42). Catalysed by isocitrate dehydrogenase: D3093_05125, D3093_05155.
(4) 2-Oxoglutarate + Enzyme N6-(lipoyl)lysine => [Dihydrolipoyllysine-residue succinyltransferase] S-succinyldihydrolipoyllysine. 2-Oxoglutarate + Thiamin diphosphate <=> 3-Carboxy-1-hydroxypropyl-ThPP + CO2 (R00621, EC 1.2.4.2). Catalysed by 2-oxoglutarate dehydrogenase E1 component: D3093_11475, D3093_29550. Then: 3-Carboxy-1-hydroxypropyl-ThPP + Enzyme N6-(lipoyl)lysine <=> [Dihydrolipoyllysine-residue succinyltransferase] S-succinyldihydrolipoyllysine + Thiamin diphosphate (R03316, EC 1.2.4.2). Catalysed by 2-oxoglutarate dehydrogenase E1 component: D3093_11475, D3093_29550. Alternatively: 2-Oxoglutarate + Enzyme N6-(lipoyl)lysine <=> [Dihydrolipoyllysine-residue succinyltransferase] S-succinyldihydrolipoyllysine + CO2 (R01700, EC 1.2.4.2). Catalysed by 2-oxoglutarate dehydrogenase E1 component: D3093_11475, D3093_29550.
(5) [Dihydrolipoyllysine-residue succinyltransferase] S-succinyldihydrolipoyllysine => Succinyl-CoA + Enzyme N6-(dihydrolipoyl)lysine. Succinyl-CoA + Enzyme N6-(dihydrolipoyl)lysine <=> CoA + [Dihydrolipoyllysine-residue succinyltransferase] S-succinyldihydrolipoyllysine (R02570, EC 2.3.1.61). Catalysed by 2-oxoglutarate dehydrogenase E2 component (dihydrolipoamide succinyltransferase): odhB (D3093_11470).
(6) Enzyme N6-(dihydrolipoyl)lysine <=> Enzyme N6-(lipoyl)lysine. Enzyme N6-(dihydrolipoyl)lysine + NAD+ <=> Enzyme N6-(lipoyl)lysine + NADH + H+ (R07618, EC 1.8.1.4). Catalysed by dihydrolipoyl dehydrogenase: D3093_07135, lpdA (D3093_16345).
Alternative to steps 4-5: 2-Oxoglutarate <=> Succinyl-CoA. 2 Reduced ferredoxin + Succinyl-CoA + CO2 + 2 H+ <=> 2 Oxidized ferredoxin + 2-Oxoglutarate + CoA (R01197, EC 1.2.7.11, 1.2.7.3). Catalysed by 2-oxoglutarate/2-oxoacid ferredoxin oxidoreductase subunit alpha: D3093_10500; 2-oxoglutarate/2-oxoacid ferredoxin oxidoreductase subunit beta: D3093_10495.
(7) Succinyl-CoA <=> Succinate. ATP + Succinate + CoA <=> ADP + Orthophosphate + Succinyl-CoA (R00405, EC 6.2.1.5). Catalysed by succinyl-CoA synthetase alpha subunit: sucD (D3093_01875), sucD (D3093_11480), D3093_29145; succinyl-CoA synthetase beta subunit: D3093_01870, D3093_11485, D3093_29150. Alternatively: Succinyl-CoA + Acetate <=> Acetyl-CoA + Succinate (R10343, EC 2.8.3.18). Catalysed by succinyl-CoA:acetate CoA-transferase: D3093_23910.
(8) Succinate <=> Fumarate. Quinone + Succinate <=> Hydroquinone + Fumarate (R02164, EC 1.3.5.1). Catalysed by succinate dehydrogenase flavoprotein subunit: D3093_11590; succinate dehydrogenase iron-sulfur subunit: D3093_11595; succinate dehydrogenase cytochrome b subunit: sdhC (D3093_11580); succinate dehydrogenase membrane anchor subunit: sdhD (D3093_11585).
(9) Fumarate <=> (S)-Malate. (S)-Malate <=> Fumarate + H2O (R01082, EC 4.2.1.2). Catalysed by fumarate hydratase, class I: D3093_02265; fumarate hydratase, class II: fumC (D3093_00040), fumC (D3093_14105).
(10) (S)-Malate <=> Oxaloacetate. (S)-Malate + NAD+ <=> Oxaloacetate + NADH + H+ (R00342, EC 1.1.1.37). Catalysed by malate dehydrogenase: mdh (D3093_11490).

## Reaction sequence 4
(1) 5-Phospho-alpha-D-ribose 1-diphosphate + L-Glutamine <=> 5-Phosphoribosylamine. 5-Phosphoribosylamine + Diphosphate + L-Glutamate <=> L-Glutamine + 5-Phospho-alpha-D-ribose 1-diphosphate + H2O (R01072, EC 2.4.2.14). Catalysed by amidophosphoribosyltransferase: D3093_02965.
(2) 5-Phosphoribosylamine <=> 5'-Phosphoribosylglycinamide. ATP + 5-Phosphoribosylamine + Glycine <=> ADP + Orthophosphate + 5'-Phosphoribosylglycinamide (R04144, EC 6.3.4.13). Catalysed by phosphoribosylamine---glycine ligase: purD (D3093_12625).
(3) 5'-Phosphoribosylglycinamide <=> 5'-Phosphoribosyl-N-formylglycinamide. 10-Formyltetrahydrofolate + 5'-Phosphoribosylglycinamide <=> Tetrahydrofolate + 5'-Phosphoribosyl-N-formylglycinamide (R04325, EC 2.1.2.2). Catalysed by phosphoribosylglycinamide formyltransferase 1: D3093_14275. Alternatively: Formate + ATP + 5'-Phosphoribosylglycinamide <=> ADP + Orthophosphate + 5'-Phosphoribosyl-N-formylglycinamide (R06974, EC 6.3.1.21). Catalysed by phosphoribosylglycinamide formyltransferase 2: D3093_29640.
(4) 5'-Phosphoribosyl-N-formylglycinamide <=> 2-(Formamido)-N1-(5'-phosphoribosyl)acetamidine. ATP + 5'-Phosphoribosyl-N-formylglycinamide + L-Glutamine + H2O <=> ADP + Orthophosphate + 2-(Formamido)-N1-(5'-phosphoribosyl)acetamidine + L-Glutamate (R04463, EC 6.3.5.3). Catalysed by phosphoribosylformylglycinamidine synthase subunit PurS: purS (D3093_12515); phosphoribosylformylglycinamidine synthase subunit PurQ / glutaminase: purQ (D3093_12490); phosphoribosylformylglycinamidine synthase subunit PurL: purL (D3093_12485).
(5) 2-(Formamido)-N1-(5'-phosphoribosyl)acetamidine <=> Aminoimidazole ribotide. ATP + 2-(Formamido)-N1-(5'-phosphoribosyl)acetamidine <=> ADP + Orthophosphate + Aminoimidazole ribotide (R04208, EC 6.3.3.1). Catalysed by phosphoribosylformylglycinamidine cyclo-ligase: D3093_14280.
(6) Aminoimidazole ribotide <=> 5-Carboxyamino-1-(5-phospho-D-ribosyl)imidazole. ATP + Aminoimidazole ribotide + HCO3- <=> ADP + Orthophosphate + 5-Carboxyamino-1-(5-phospho-D-ribosyl)imidazole (R07404, EC 6.3.4.18). Catalysed by 5-(carboxyamino)imidazole ribonucleotide synthase: D3093_00060.
(7) 5-Carboxyamino-1-(5-phospho-D-ribosyl)imidazole <=> 1-(5-Phospho-D-ribosyl)-5-amino-4-imidazolecarboxylate (R07405, EC 5.4.99.18). Catalysed by 5-(carboxyamino)imidazole ribonucleotide mutase: purE (D3093_00065).
(8) 1-(5-Phospho-D-ribosyl)-5-amino-4-imidazolecarboxylate <=> 1-(5'-Phosphoribosyl)-5-amino-4-(N-succinocarboxamide)-imidazole. ATP + 1-(5-Phospho-D-ribosyl)-5-amino-4-imidazolecarboxylate + L-Aspartate <=> ADP + Orthophosphate + 1-(5'-Phosphoribosyl)-5-amino-4-(N-succinocarboxamide)-imidazole (R04591, EC 6.3.2.6). Catalysed by phosphoribosylaminoimidazole-succinocarboxamide synthase: D3093_12520, D3093_21040.
(9) 1-(5'-Phosphoribosyl)-5-amino-4-(N-succinocarboxamide)-imidazole <=> 1-(5'-Phosphoribosyl)-5-amino-4-imidazolecarboxamide. 1-(5'-Phosphoribosyl)-5-amino-4-(N-succinocarboxamide)-imidazole <=> Fumarate + 1-(5'-Phosphoribosyl)-5-amino-4-imidazolecarboxamide (R04559, EC 4.3.2.2). Catalysed by adenylosuccinate lyase: D3093_12545.
(10) 1-(5'-Phosphoribosyl)-5-amino-4-imidazolecarboxamide <=> 1-(5'-Phosphoribosyl)-5-formamido-4-imidazolecarboxamide. 10-Formyltetrahydrofolate + 1-(5'-Phosphoribosyl)-5-amino-4-imidazolecarboxamide <=> Tetrahydrofolate + 1-(5'-Phosphoribosyl)-5-formamido-4-imidazolecarboxamide (R04560, EC 2.1.2.3). Catalysed by phosphoribosylaminoimidazolecarboxamide formyltransferase / IMP cyclohydrolase: purH (D3093_11020).
(11) 1-(5'-Phosphoribosyl)-5-formamido-4-imidazolecarboxamide <=> IMP. IMP + H2O <=> 1-(5'-Phosphoribosyl)-5-formamido-4-imidazolecarboxamide (R01127, EC 3.5.4.10). Catalysed by phosphoribosylaminoimidazolecarboxamide formyltransferase / IMP cyclohydrolase: purH.

## Reaction sequence 5
(1) Pyruvate <=> (S)-2-Acetolactate. (S)-2-Acetolactate + CO2 <=> 2 Pyruvate (R00226, EC 2.2.1.6). Catalysed by acetolactate synthase I/II/III large subunit: D3093_00480, D3093_22875, D3093_29000, D3093_33020; acetolactate synthase I/III small subunit: D3093_00485.
(2) (S)-2-Acetolactate <=> 3-Hydroxy-3-methyl-2-oxobutanoic acid (R05071, EC 1.1.1.86). Catalysed by ketol-acid reductoisomerase: ilvC (D3093_00490).
(3) 3-Hydroxy-3-methyl-2-oxobutanoic acid => (R)-2,3-Dihydroxy-3-methylbutanoate. (R)-2,3-Dihydroxy-3-methylbutanoate + NADP+ <=> 3-Hydroxy-3-methyl-2-oxobutanoic acid + NADPH + H+ (R04440, EC 1.1.1.86). Catalysed by ketol-acid reductoisomerase: ilvC.
Alternative to steps 2-3: (S)-2-Acetolactate => (R)-2,3-Dihydroxy-3-methylbutanoate. (R)-2,3-Dihydroxy-3-methylbutanoate + NADP+ <=> (S)-2-Acetolactate + NADPH + H+ (R04439, EC 1.1.1.86). Catalysed by ketol-acid reductoisomerase: ilvC.
(4) (R)-2,3-Dihydroxy-3-methylbutanoate <=> 3-Methyl-2-oxobutanoic acid. (R)-2,3-Dihydroxy-3-methylbutanoate <=> 3-Methyl-2-oxobutanoic acid + H2O (R04441, EC 4.2.1.9). Catalysed by dihydroxy-acid dehydratase: D3093_16975.
(5) 3-Methyl-2-oxobutanoic acid <=> L-Valine. L-Valine + 2-Oxoglutarate <=> 3-Methyl-2-oxobutanoic acid + L-Glutamate (R01214, EC 2.6.1.42). Catalysed by branched-chain amino acid aminotransferase: D3093_11605, D3093_22725, D3093_23650.
(6) New starting compound: 2-Oxobutanoate <=> (S)-2-Aceto-2-hydroxybutanoate. Pyruvate + 2-Oxobutanoate <=> (S)-2-Aceto-2-hydroxybutanoate + CO2 (R08648, EC 2.2.1.6). Catalysed by acetolactate synthase I/II/III large subunit: D3093_00480, D3093_22875, D3093_29000, D3093_33020; acetolactate synthase I/III small subunit: D3093_00485.
(7) (S)-2-Aceto-2-hydroxybutanoate <=> (R)-3-Hydroxy-3-methyl-2-oxopentanoate (R05069, EC 1.1.1.86). Catalysed by ketol-acid reductoisomerase: ilvC.
(8) (R)-3-Hydroxy-3-methyl-2-oxopentanoate => (R)-2,3-Dihydroxy-3-methylpentanoate. (R)-2,3-Dihydroxy-3-methylpentanoate + NADP+ <=> (R)-3-Hydroxy-3-methyl-2-oxopentanoate + NADPH + H+ (R05068, EC 1.1.1.86). Catalysed by ketol-acid reductoisomerase: ilvC.
(9) (R)-2,3-Dihydroxy-3-methylpentanoate <=> (S)-3-Methyl-2-oxopentanoic acid. (R)-2,3-Dihydroxy-3-methylpentanoate <=> (S)-3-Methyl-2-oxopentanoic acid + H2O (R05070, EC 4.2.1.9). Catalysed by dihydroxy-acid dehydratase: D3093_16975.
(10) (S)-3-Methyl-2-oxopentanoic acid <=> L-Isoleucine. L-Isoleucine + 2-Oxoglutarate <=> (S)-3-Methyl-2-oxopentanoic acid + L-Glutamate (R02199, EC 2.6.1.42). Catalysed by branched-chain amino acid aminotransferase: D3093_11605, D3093_22725, D3093_23650.

## Reaction sequence 6
(1) 5-Phospho-alpha-D-ribose 1-diphosphate <=> 1-(5-Phospho-D-ribosyl)-ATP. 1-(5-Phospho-D-ribosyl)-ATP + Diphosphate <=> ATP + 5-Phospho-alpha-D-ribose 1-diphosphate (R01071, EC 2.4.2.17). Catalysed by ATP phosphoribosyltransferase: D3093_21890; ATP phosphoribosyltransferase regulatory subunit: D3093_04810.
(2) 1-(5-Phospho-D-ribosyl)-ATP <=> Phosphoribosyl-AMP. 1-(5-Phospho-D-ribosyl)-ATP + H2O <=> Phosphoribosyl-AMP + Diphosphate (R04035, EC 3.6.1.31). Catalysed by phosphoribosyl-ATP pyrophosphohydrolase: D3093_09815.
(3) Phosphoribosyl-AMP <=> 5-(5-Phospho-D-ribosylaminoformimino)-1-(5-phosphoribosyl)-imidazole-4-carboxamide. Phosphoribosyl-AMP + H2O <=> 5-(5-Phospho-D-ribosylaminoformimino)-1-(5-phosphoribosyl)-imidazole-4-carboxamide (R04037, EC 3.5.4.19). Catalysed by phosphoribosyl-AMP cyclohydrolase: hisI (D3093_02635).
(4) 5-(5-Phospho-D-ribosylaminoformimino)-1-(5-phosphoribosyl)-imidazole-4-carboxamide <=> N-(5'-Phospho-D-1'-ribulosylformimino)-5-amino-1-(5''-phospho-D-ribosyl)-4-imidazolecarboxamide (R04640, EC 5.3.1.16). Catalysed by phosphoribosylformimino-5-aminoimidazole carboxamide ribotide isomerase: hisA (D3093_09805), D3093_24940.
(5) N-(5'-Phospho-D-1'-ribulosylformimino)-5-amino-1-(5''-phospho-D-ribosyl)-4-imidazolecarboxamide <=> D-erythro-1-(Imidazol-4-yl)glycerol 3-phosphate. N-(5'-Phospho-D-1'-ribulosylformimino)-5-amino-1-(5''-phospho-D-ribosyl)-4-imidazolecarboxamide + L-Glutamine <=> D-erythro-1-(Imidazol-4-yl)glycerol 3-phosphate + 1-(5'-Phosphoribosyl)-5-amino-4-imidazolecarboxamide + L-Glutamate (R04558, EC 4.3.2.10). Catalysed by imidazole glycerol-phosphate synthase subunit HisF: hisF (D3093_09810); imidazole glycerol-phosphate synthase subunit HisH: hisH (D3093_09795).
(6) D-erythro-1-(Imidazol-4-yl)glycerol 3-phosphate <=> 3-(Imidazol-4-yl)-2-oxopropyl phosphate. D-erythro-1-(Imidazol-4-yl)glycerol 3-phosphate <=> 3-(Imidazol-4-yl)-2-oxopropyl phosphate + H2O (R03457, EC 4.2.1.19). Catalysed by imidazoleglycerol-phosphate dehydratase: hisB (D3093_09790).
(7) 3-(Imidazol-4-yl)-2-oxopropyl phosphate <=> L-Histidinol phosphate. L-Histidinol phosphate + 2-Oxoglutarate <=> 3-(Imidazol-4-yl)-2-oxopropyl phosphate + L-Glutamate (R03243, EC 2.6.1.9). Catalysed by histidinol-phosphate aminotransferase: D3093_02605, D3093_14750.
(8) L-Histidinol phosphate <=> L-Histidinol. L-Histidinol phosphate + H2O <=> L-Histidinol + Orthophosphate (R03013, EC 3.1.3.15). Catalysed by histidinol-phosphatase: hisN (D3093_07245), hisN (D3093_31340).
(9) L-Histidinol <=> L-Histidinal. L-Histidinol + NAD+ <=> L-Histidinal + NADH + H+ (R03012, EC 1.1.1.23). Catalysed by histidinol dehydrogenase: hisD (D3093_21895).
(10) L-Histidinal <=> L-Histidine. L-Histidinal + H2O + NAD+ <=> L-Histidine + NADH + H+ (R01163, EC 1.1.1.23). Catalysed by histidinol dehydrogenase: hisD.

## Reaction sequence 7
(1) alpha-D-Glucose <=> alpha-D-Glucose 6-phosphate. ATP + alpha-D-Glucose <=> ADP + alpha-D-Glucose 6-phosphate (R01786, EC 2.7.1.2). Catalysed by glucokinase: glk (D3093_13485).
(2) alpha-D-Glucose 6-phosphate <=> D-Fructose 6-phosphate (R13199, EC 5.3.1.9). Catalysed by glucose-6-phosphate isomerase: D3093_13130.
(3) D-Fructose 6-phosphate <=> D-Fructose 1,6-bisphosphate. ATP + D-Fructose 6-phosphate <=> ADP + D-Fructose 1,6-bisphosphate (R00756, EC 2.7.1.11). Catalysed by ATP-dependent phosphofructokinase / diphosphate-dependent phosphofructokinase: D3093_00075.

The pathway described above: Metabolic pathways - Azospirillum argentinense
KEGG pathway aare01100
Class: Pathway map
